One subsystem of blankName (saracardoso/Metabolic_Models), a genome-scale metabolic model of Homo sapiens: 230 reactions and 97 genes (part 2 of 2).

- 5beta-cholestane-3alpha,7alpha,26-triol + NADP+ → 3alpha,7alpha-dihydroxy-5beta-cholestan-26-al + H+ + NADPH in the mitochondria. MAR01685 (EC 1.14.13.15), encoded by CYP27A1. PMID 1708392, 9660774.
- 3alpha,7alpha-dihydroxy-5beta-cholestan-26-al + NADPH + O2 → 3alpha,7alpha-dihydroxy-5beta-cholestanate + H2O + NADP+ in the mitochondria. MAR01693 (EC 1.14.13.15), encoded by CYP27A1. PMID 1708392, 9660774. Closed in the default model.
- 3alpha,7alpha-dihydroxy-5beta-cholestan-26-al + H2O + NADP+ ⇌ 3alpha,7alpha-dihydroxy-5beta-cholestanate + 2 H+ + NADPH in the mitochondria. RE1807M (EC 1.14.13.67), encoded by CYP27A1. PMID 9660774.
- 5beta-cholestane-3alpha,7alpha,26-triol + H+ + NADPH + O2 → 3alpha,7alpha-dihydroxy-5beta-cholestan-26-al + 2 H2O + NADP+ in the mitochondria. 5-Beta-Cytochrome P450, Family 27, Subfamily A, Polypeptide 1 (EC 1.14.13.15), encoded by CYP27A1. Closed in the default model.
- 5beta-cholestane-3alpha,7alpha,26-triol + NAD+ → 3alpha,7alpha-dihydroxy-5beta-cholestan-26-al + H+ + NADH in the mitochondria. RE1804M (EC 1.5.3.11), encoded by CYP27A1. PMID 9660774. Closed in the default model.
- 5beta-cholestane-3alpha,7alpha-diol + H+ + NADPH + O2 → 5beta-cholestane-3alpha,7alpha,27-triol + H2O + NADP+ in the mitochondria. MAR01687 (EC 1.14.15.15), encoded by CYP27A1. PMID 11454857. Closed in the default model.
- 5beta-cholestane-3alpha,7alpha,27-triol + NAD+ → 3alpha,7alpha-dihydroxy-5beta-cholestan-27-al + H+ + NADH in the mitochondria. MAR01689 (EC 1.14.15.15), encoded by CYP27A1. PMID 9660774. Closed in the default model.
- 3alpha,7alpha-dihydroxy-5beta-cholestan-27-al + H2O + NADP+ → 3alpha,7alpha-dihydroxy-5beta-cholestanate + 2 H+ + NADPH in the mitochondria. MAR01691 (EC 1.14.13.15), encoded by CYP27A1. PMID 9660774. Closed in the default model.
- 3alpha,7alpha-dihydroxy-5beta-cholestanate + ATP + CoA → 25(R)DHCA-CoA + AMP + PPi in the endoplasmic reticulum. MAR01699 (EC 6.2.1.28, 6.2.1.7), encoded by SLC27A5 or SLC27A2. PMID 10198260, 12543708, 3183523. Closed in the default model.
- 3alpha,7alpha-dihydroxy-5beta-cholestanate + ATP + CoA → 25(R)DHCA-CoA + AMP + PPi in the peroxisome. MAR01700 (EC 6.2.1.28, 6.2.1.7), encoded by SLC27A5 or SLC27A2. PMID 10198260, 12543708, 3183523. Closed in the default model.
- 25(R)DHCA-CoA → 25(S)DHCA-CoA in the peroxisome. MAR01703 (EC 5.1.99.4), encoded by AMACR. PMID 7649182, 11060344, 10655068. Closed in the default model.
- 25(S)DHCA-CoA + O2 → 3alpha,7alpha-dihydroxy-5beta-cholest-24-enoyl-CoA + H2O2 in the peroxisome. MAR01704 (EC 1.17.99.3), encoded by ACOX2. PMID 8943006, 8387517. Closed in the default model.
- 3alpha,7alpha-dihydroxy-5beta-cholest-24-enoyl-CoA + H2O → (24R,25R)3alpha,7alpha,24-trihydroxy-5beta-cholestanoyl-CoA in the peroxisome. MAR01706 (EC 4.2.1.107), encoded by ACAA1 and EHHADH and HSD17B4. PMID 8902629.
- (24R,25R)3alpha,7alpha,24-trihydroxy-5beta-cholestanoyl-CoA + NAD+ → 3alpha,7alpha-dihydroxy-24-oxo-5beta-cholestanoyl coa + H+ + NADH in the peroxisome. MAR01708 (EC 4.2.1.107), encoded by ACAA1 and EHHADH and HSD17B4. PMID 8902629.
- 3alpha,7alpha-dihydroxy-24-oxo-5beta-cholestanoyl coa + CoA → chenodeoxycholoyl-CoA + propanoyl-CoA in the peroxisome. MAR01710 (EC 2.3.1.176, 2.3.1.154), encoded by ACAA1 or SCP2 or MYO5B. PMID 1703300, 10706581.
- chenodeoxycholoyl-CoA + taurine → CoA + taurochenodeoxycholate in the peroxisome. MAR01720 (EC 2.3.1.65), encoded by BAAT. PMID 12810727, 6884990. Closed in the default model.
- chenodeoxycholoyl-CoA + glycine → CoA + glycochenodeoxycholate in the peroxisome. Bile Acid Coenzyme A: Amino Acid N-Acyltransferase (EC 2.3.1.65), encoded by BAAT. Closed in the default model.
- (24R,25R)3alpha,7alpha,24-trihydroxy-5beta-cholestanoyl-CoA + 2 H+ + 2 NADPH + O2 → 3alpha,7alpha-dihydroxy-5beta-cholest-24-enoyl-CoA + 3 H2O + 2 NADP+ in the peroxisome. Hydroxysteroid (17-Beta) Dehydrogenase 4, encoded by HSD17B4. Closed in the default model.
- 3alpha,7alpha-dihydroxy-5beta-cholest-24-enoyl-CoA + FADH2 + 0.5 O2 → (24R,25R)3alpha,7alpha,24-trihydroxy-5beta-cholestanoyl-CoA + FAD in the peroxisome. Acyl-Coenzyme A Oxidase 2, Branched Chain (EC 1.3.3.6), encoded by ACOX2. PMID 11181649. Closed in the default model.
- 7 3alpha,7alpha-dihydroxy-5beta-cholest-24-enoyl-CoA + 3 CO2 + 8 CoA + 2 H2O → 8 propanoyl-CoA + 7 Chenodeoxyglycocholoyl Coenzyme A in the peroxisome. Peroxisomal Thiolase 2 (EC 2.7.7.4), encoded by SCP2. PMID 1703300.
- glycine + Chenodeoxyglycocholoyl Coenzyme A → CoA + glycochenodeoxycholate in the peroxisome. Bile Acid Coenzyme A: Amino Acid N-Acyltransferase (EC 2.3.1.65), encoded by BAAT.
- 25(R)DHCA-CoA + 0.5 O2 → 3alpha,7alpha-dihydroxy-5beta-cholest-24-enoyl-CoA + H2O in the peroxisome. Alpha-Methylacyl Coenzyme A Racemase (Reductase) (EC 5.1.99.4), encoded by AMACR.
- 25(R)DHCA-CoA + CoA + O2 → chenodeoxycholoyl-CoA + H2O + propanoyl-CoA in the peroxisome. Propionyl Coenzyme A C2-Trimethyltridecanoyltransferase (EC 2.3.1.154), encoded by SCP2. PMID 10706581.
- AMP + chenodeoxycholoyl-CoA + PPi ⇌ ATP + chenodiol + CoA in the endoplasmic reticulum. MAR01727 (EC 6.2.1.7), encoded by SLC27A5 or SLC27A2. PMID 10749848, 10884298, 15026425, 438652, 6173037.
- cholesterol + H+ + NADPH + O2 → 24-hydroxycholesterol + H2O + NADP+ in the cytosol. MAR01735 (EC 1.14.13.98), encoded by CYP46A1. PMID 14640697, 10377398.
- 24-hydroxycholesterol + H+ + NADPH + O2 → cholest-5-ene-3beta,7alpha,24(S)-triol + H2O + NADP+ in the cytosol. MAR01737 (EC 1.14.13.99), encoded by CYP39A1. PMID 10748047. Closed in the default model.
- cholest-5-ene-3beta,7alpha,24(S)-triol + NAD+ → 4-cholesten-7alpha,24(S)-diol-3-one + H+ + NADH in the cytosol. MAR01738 (EC 1.1.1.181), encoded by HSD3B7. PMID 12679481, 11067870. Closed in the default model.
- 4-cholesten-7alpha,24(S)-diol-3-one + H+ + NADPH + O2 → 4-cholesten-7alpha,12alpha,24(S)-triol-3-one + H2O + NADP+ in the cytosol. MAR01739 (EC 1.14.13.95), encoded by CYP8B1. PMID 10051404. Closed in the default model.
- 4-cholesten-7alpha,12alpha,24(S)-triol-3-one + H+ + NADPH → 5beta-cholestan-7alpha,12alpha,24(S)-triol-3-one + NADP+ in the cytosol. MAR01740 (EC 1.3.1.3), encoded by AKR1D1. PMID 7508385. Closed in the default model.
- 5beta-cholestan-7alpha,12alpha,24(S)-triol-3-one + H+ + NADPH → 5beta-cholestan-3alpha,7alpha,12alpha,24(S)-tetrol + NADP+ in the cytosol. MAR01742 (EC 1.1.1.50), encoded by AKR1C4. PMID 11158055. Closed in the default model.
- 4-cholesten-7alpha,24(S)-diol-3-one + H+ + NADPH → 5beta-cholestan-7alpha,24(S)-diol-3-one + NADP+ in the cytosol. MAR01741 (EC 1.3.1.3), encoded by AKR1D1. PMID 7508385. Closed in the default model.
- 5beta-cholestan-7alpha,24(S)-diol-3-one + H+ + NADPH → 5beta-cholestan-3alpha,7alpha,24(S)-triol + NADP+ in the cytosol. MAR01743 (EC 1.1.1.50), encoded by AKR1C4. PMID 11158055. Closed in the default model.
- 5beta-cholestan-3alpha,7alpha,12alpha,24(S)-tetrol + H+ + NADPH + O2 → 5beta-cholestan-3alpha,7alpha,12alpha,24(S),27-pentol + H2O + NADP+ in the mitochondria. MAR01746 (EC 1.14.13.15), encoded by CYP27A1. PMID 1708392, 2019602, 9660774. Closed in the default model.
- 5beta-cholestan-3alpha,7alpha,12alpha,24(S),27-pentol + H+ + NADPH + O2 → 3alpha,7alpha,12alpha,24(S)-tetrahydroxy-5beta-cholestan-27-al + 2 H2O + NADP+ in the mitochondria. MAR01748 (EC 1.14.13.15), encoded by CYP27A1. PMID 1708392, 9660774. Closed in the default model.
- 3alpha,7alpha,12alpha,24(S)-tetrahydroxy-5beta-cholestan-27-al + NADPH + O2 → H2O + NADP+ + tetraHCA in the mitochondria. MAR01750 (EC 1.14.13.15), encoded by CYP27A1. PMID 1708392, 9660774. Closed in the default model.
- 5beta-cholestan-3alpha,7alpha,24(S)-triol + H+ + NADPH + O2 → 5beta-cholestan-3alpha,7alpha,24(S),27-tetrol + H2O + NADP+ in the mitochondria. MAR01747 (EC 1.14.13.15), encoded by CYP27A1. PMID 1708392, 2019602, 9660774. Closed in the default model.
- 5beta-cholestan-3alpha,7alpha,24(S),27-tetrol + H+ + NADPH + O2 → 3alpha,7alpha,24(S)-trihydroxy-5beta-cholestan-27-al + 2 H2O + NADP+ in the mitochondria. MAR01749 (EC 1.14.13.15), encoded by CYP27A1. PMID 1708392, 9660774. Closed in the default model.
- 3alpha,7alpha,24(S)-trihydroxy-5beta-cholestan-27-al + NADPH + O2 → 3,7,24THCA + H2O + NADP+ in the mitochondria. MAR01751 (EC 1.14.13.15), encoded by CYP27A1. PMID 1708392, 9660774. Closed in the default model.
- ATP + CoA + tetraHCA → 25(R)TetraHCA-CoA + AMP + PPi in the cytosol. MAR01754 (EC 6.2.1.7), encoded by SLC27A5 or SLC27A2. PMID 10479480, 10749848, 11980911. Closed in the default model.
- 3,7,24THCA + ATP + CoA → 3,7,24THCA-CoA + AMP + PPi in the cytosol. MAR01756 (EC 6.2.1.7), encoded by SLC27A5 or SLC27A2. PMID 10479480, 10749848, 11980911. Closed in the default model.
- 25(R)TetraHCA-CoA → (24R,25R)3alpha,7alpha,12alpha,24-tetrahydroxy-5beta-cholestanoyl-CoA in the peroxisome. MAR01760 (EC 5.1.99.4), encoded by AMACR. PMID 7649182, 11060344, 10655068. Closed in the default model.
- 3,7,24THCA-CoA → (24R,25R)3alpha,7alpha,24-trihydroxy-5beta-cholestanoyl-CoA in the peroxisome. MAR01761 (EC 5.1.99.4), encoded by AMACR. PMID 7649182, 11060344, 10655068. Closed in the default model.
- cholesterol + H+ + NADPH + O2 → 27-hydroxycholesterol + H2O + NADP+ in the mitochondria. MAR01762 (EC 1.14.13.15), encoded by CYP27A1. PMID 1708392. Closed in the default model.
- 27-hydroxycholesterol + H+ + NADPH + O2 → cholest-5-ene-3beta,7alpha,27-triol + H2O + NADP+ in the cytosol. MAR01765 (EC 1.14.13.100), encoded by CYP7B1. PMID 10588945. Closed in the default model.
- cholest-5-ene-3beta,7alpha,27-triol + NAD+ → 4-cholesten-7alpha,27-diol-3-one + H+ + NADH in the cytosol. MAR01766 (EC 1.1.1.181), encoded by HSD3B7. PMID 12679481, 11067870. Closed in the default model.
- 4-cholesten-7alpha,27-diol-3-one + H+ + NADPH + O2 → 4-cholesten-7alpha,12alpha,27-triol-3-one + H2O + NADP+ in the cytosol. MAR01767 (EC 1.14.13.95), encoded by CYP8B1. PMID 10051404. Closed in the default model.
- 4-cholesten-7alpha,12alpha,27-triol-3-one + H+ + NADPH → 5beta-cholestan-7alpha,12alpha,27-triol-3-one + NADP+ in the cytosol. MAR01768 (EC 1.3.1.3), encoded by AKR1D1. PMID 7508385. Closed in the default model.
- 5beta-cholestan-7alpha,12alpha,27-triol-3-one + H+ + NADPH → 5beta-cholestane-3alpha,7alpha,12alpha,26-tetrol + NADP+ in the cytosol. MAR01770 (EC 1.1.1.50), encoded by AKR1C4. PMID 11158055. Closed in the default model.
- 4-cholesten-7alpha,27-diol-3-one + H+ + NADPH → 5beta-cholestan-7alpha,27-diol-3-one + NADP+ in the cytosol. MAR01769 (EC 1.3.1.3), encoded by AKR1D1. PMID 7508385. Closed in the default model.
- 5beta-cholestan-7alpha,27-diol-3-one + H+ + NADPH → 5beta-cholestane-3alpha,7alpha,26-triol + NADP+ in the cytosol. MAR01771 (EC 1.1.1.50), encoded by AKR1C4. PMID 11158055. Closed in the default model.
- cholesterol + H+ + NADPH + O2 → 25-hydroxycholesterol + H2O + NADP+ in the endoplasmic reticulum. MAR01776 (EC 1.14.99.38), encoded by CH25H. PMID 9852097.
- 25-hydroxycholesterol + H+ + NADPH + O2 → cholest-5-ene-3beta,7alpha,25-triol + H2O + NADP+ in the endoplasmic reticulum. MAR01777 (EC 1.14.13.100), encoded by CYP7B1. PMID 10588945. Closed in the default model.
- cholesterol + H+ + NADPH + O2 → 20-hydroxycholesterol + H2O + NADP+ in the endoplasmic reticulum. MAR01781 (EC 1.14.99.38), encoded by CH25H. PMID 9852097. Closed in the default model.
- 20-hydroxycholesterol + NAD+ → 7alpha-hydroxycholest-4-en-3-one + H+ + NADH in the endoplasmic reticulum. MAR01783 (EC 1.1.1.145, 5.3.3.1), encoded by HSD3B1 or HSD3B2. PMID 11067870, 11454857, 10599696, 1401999. Closed in the default model.
- cholesterol + H+ + NADPH + O2 → 26-hydroxycholesterol + H2O + NADP+ in the mitochondria. MAR01784 (EC 1.14.99.38), encoded by CH25H. PMID 9852097. Closed in the default model.
- 26-hydroxycholesterol + NAD+ → H+ + NADH + 7alpha-hydroxycholest-4-en-3-one in the mitochondria. RE2814M (EC 3.5.1.14), no gene assigned. Closed in the default model.
- cholesterol + H+ + NADPH + O2 → 26-hydroxycholesterol + H2O + NADP+ in the endoplasmic reticulum. MAR01785 (EC 1.14.99.38), encoded by CH25H. PMID 9852097. Closed in the default model.
- 26-hydroxycholesterol + NAD+ → 7alpha-hydroxycholest-4-en-3-one + H+ + NADH in the endoplasmic reticulum. MAR01787, no gene assigned. Closed in the default model.
- 26-hydroxycholesterol + H+ + NADPH + O2 → H2O + NADP+ + cholest-5-ene-3beta,7alpha,27-triol in the endoplasmic reticulum. Oxysterol 7Alpha-Hydroxylase, encoded by CYP7B1. Closed in the default model.
- cholesterol + H+ + NADPH + O2 → 26-hydroxycholesterol + H2O + NADP+ in the cytosol. MAR01786 (EC 1.14.99.38), encoded by CH25H. PMID 9852097.
- 26-hydroxycholesterol + H+ + NADPH + O2 → cholest-5-ene-3beta,7alpha,27-triol + H2O + NADP+ in the cytosol. MAR01797 (EC 1.14.13.-), encoded by CYP2E1 or CYP27A1. PMID 11181760, 11067870, 11454857. Closed in the default model.
- 5beta-cholestan-3alpha,7alpha,12alpha-triol + H+ + NADPH + O2 → 5beta-cholestane-3alpha,7alpha,12alpha,27-tetraol + H2O + NADP+ in the mitochondria. MAR01802 (EC 1.14.13.-), encoded by CYP2E1 or CYP27A1. PMID 9660774, 9660774, 9210654. Closed in the default model.
- 5beta-cholestan-3alpha,7alpha,12alpha-triol + H+ + NADPH + O2 → 5beta-cholestane-3alpha,7alpha,12alpha,25-tetrol + H2O + NADP+ in the endoplasmic reticulum. MAR01810 (EC 1.14.13.67), encoded by CYP3A4. PMID 11454857, 9931427, 10706592.
- 5beta-cholestane-3alpha,7alpha,12alpha,25-tetrol + H+ + NADPH + O2 → 5beta-cholestane-3alpha,7alpha,12alpha,24s,25-pentol + H2O + NADP+ in the endoplasmic reticulum. MAR01811 (EC 1.14.13.15), encoded by CYP27A1. PMID 11454857.
- 3alpha,7alpha,12alpha,25-tetrahydroxy-5beta-cholestane-24-one + H+ + NADPH ⇌ 5beta-cholestane-3alpha,7alpha,12alpha,24s,25-pentol + NADP+ in the endoplasmic reticulum. MAR01813 (EC 1.1.1.-), encoded by HSD17B14 or HSD3B7 or DHRS2 or HTATIP2 or RDH10 or MDH1B or RDH12 or CBR4 or CTBP1 or RDH13 or BDH2 or HSD11B1L or SDR9C7 or SDR16C5 or HSD11B2 or SDR42E2 or SDR42E1 or WWOX or AKR1C1 or ADH5 or AKR1B10 or HSD17B11 or AKR1C4 or HSD17B8 or AKR1B15 or RDH14. PMID 9931427, 10706592.
- cholate + H2O + NADP+ → 3alpha,12alpha-dihydroxy-5beta-cholanate + H+ + NADPH + O2 in the endoplasmic reticulum. MAR01831 (EC 1.14.13.17), encoded by CYP7A1. PMID 12393855, 11344576. Closed in the default model.
- 3alpha,12alpha-dihydroxy-5beta-cholanate + ATP + CoA → AMP + deoxycholoyl-CoA + PPi in the endoplasmic reticulum. MAR01833 (EC 6.2.1.7), encoded by SLC27A5 or SLC27A2. PMID 6639941. Closed in the default model.
- 3alpha,12alpha-dihydroxy-5beta-cholanate + UDP-glucuronate → UDP + Deoxycholic acid-24glucuronide, CDA-24G in the endoplasmic reticulum. UDP-Glucuronosyltransferase (UGT) ER (deoxycholic acid) (EC 2.4.1.17), encoded by UGT2B7 or UGT2A1. PMID 23756265, 21995321. Closed in the default model.
- 3alpha,12alpha-dihydroxy-5beta-cholanate + UDP-glucuronate → UDP + Deoxycholic acid-3glucuronide, CDA-3G in the endoplasmic reticulum. UDP-Glucuronosyltransferase (UGT) ER (deoxycholic acid) (EC 2.4.1.17), encoded by UGT2B7 or UGT2A1. PMID 23756265, 21995321. Closed in the default model.
- H+ + lithocholate + NADPH + O2 → 3alpha,12alpha-dihydroxy-5beta-cholanate + H2O + NADP+ in the endoplasmic reticulum. MAR01840 (EC 1.14.13.95), encoded by CYP8B1. PMID 11980911. Closed in the default model.
- AMP + H+ + PPi + taurolithocholate → ATP + lithocholate + taurine in the peroxisome. MAR01842 (EC 6.2.1.-, 2.3.1.65), encoded by BAAT. PMID 11980911, 11980911. Closed in the default model.
- glycolithocholate + PAPS → H+ + PAP + sulfoglycolithocholate in the cytosol. MAR01846 (EC 2.8.2.14), encoded by SULT2A1.
- cysteine + O2 → 3-sulfinoalanine + 2 H+ in the cytosol. MAR03908 (EC 1.13.11.20), encoded by CDO1. PMID 7524679. Closed in the default model.
- 3-sulfinoalanine + 2 H+ → CO2 + hypotaurine in the cytosol. MAR03910 (EC 4.1.1.15, 4.1.1.29), encoded by GAD1 or GAD2 or CSAD. PMID 1516767, 6128735, 6956856. Closed in the default model.
- 2 3-sulfinoalanine + 2 H+ + O2 → 2 L-cysteate in the cytosol. MAR08063, no gene assigned. Closed in the default model.
- H+ + L-cysteate → CO2 + taurine in the cytosol. MAR08065 (EC 4.1.1.15, 4.1.1.29), encoded by GAD1 or GAD2 or CSAD. Closed in the default model.
- cysteamine + O2 → H+ + hypotaurine in the cytosol. MAR04679 (EC 1.13.11.19), encoded by ADO. PMID 17153586, 17581819, 3657558.
- 2 3-sulfinoalanine + 2 H+ + O2 → 2 L-cysteate in the mitochondria. MAR08064, no gene assigned. Closed in the default model.
- cholesterol + H+ + NADPH + O2 → H2O + NADP+ + 24-hydroxycholesterol in the endoplasmic reticulum. Cytochrome P450, Family 46, Subfamily A, Polypeptide 1, encoded by CYP46A1. Closed in the default model.
- H+ + NADPH + O2 + 24-hydroxycholesterol → H2O + NADP+ + cholest-5-ene-3beta,7alpha,24(S)-triol in the endoplasmic reticulum. Oxysterol 7-Alpha-Hydroxylase (EC 1.14.13.15), encoded by CYP39A1. Closed in the default model.
- NAD+ + 20-hydroxycholesterol → H+ + NADH + 7alpha-hydroxycholest-4-en-3-one in the mitochondria. Steroid Delta-Isomerase (EC 5.3.3.1), encoded by HSD3B1 or HSD3B2. PMID 10599696, 11067870, 11454857, 1401999. Closed in the default model.
- 5beta-cholestane-3alpha,7alpha-diol + 2 NADP+ → 2 H+ + 2 NADPH + 7alpha-hydroxycholest-4-en-3-one in the mitochondria. 3Alpha-Hydroxysteroid 3-Dehydrogenase (Si-Specific) (EC 1.1.1.50), no gene assigned. PMID 11454857. Closed in the default model.
- H+ + NADPH + O2 + Chenodeoxycholate → 2 H2O + NADP+ + 7-Ketolithocholate in the cytosol. Formation of 7-Ketolithocholate, no gene assigned. PMID 11344576, 6631218.
- H+ + NADPH + 7-Ketolithocholate → NADP+ + ursodeoxycholate in the cytosol. Formation of Ursodeoxycholate, no gene assigned. PMID 11344576, 6631218.
- ATP + CoA + ursodeoxycholate → AMP + PPi + Ursodeoxycholyl Coenzyme A in the cytosol. Formation of Ursodeoxycholyl Coa, no gene assigned. PMID 11344576, 6631218. Closed in the default model.
- PAPS + ursodeoxycholate → H+ + PAP + Ursodeoxycholic acid 3-sulfate in the cytosol. Ursodeoxycholic acid sulfotransferase (EC 2.8.2.14), encoded by SULT2A1. PMID 16949895, 19131563, 25210150.
- ATP + CoA + ursodeoxycholate → AMP + PPi + ursodeoxycholoyl-CoA in the cytosol. MAR10128, no gene assigned.
- H2O + ursodeoxycholoyl-CoA → CoA + H+ + ursodeoxycholate in the cytosol. MAR10129, no gene assigned. Closed in the default model.
- H+ + NADPH + O2 + Chenodeoxycholate → 2 H2O + NADP+ + 3-Dehydrochenodeoxychollyc acid; 7oxo-3alpha-hydroxy-5beta-cholan-24-oic acid in the cytosol. 3-dehydro-chenodehydroxycholic acid formation (EC 1.14.13.97), encoded by CYP3A4. PMID 15708356, 17263554. Closed in the default model.
- cholate + UDP-glucuronate → UDP + Cholic acid-24glucuronide, CA-24G in the endoplasmic reticulum. UDP-Glucuronosyltransferase (UGT) (cholic acid) (EC 2.4.1.17), encoded by UGT2A1. PMID 10529008, 8244999, 21995321, 23756265. Closed in the default model.
- UDP-glucuronate + Chenodeoxycholate → UDP + Chenodeoxycholic acid-24glucuronide, CDCA-24G in the cytosol. UDP-Glucuronosyltransferase (UGT) cytosolic (chenodeoxycholic acid) (EC 2.4.1.17), encoded by UGT2A3 or UGT2A1 or UGT1A3. PMID 17058234, 23756265, 25210150. Closed in the default model.
- UDP-glucuronate + Chenodeoxycholate → UDP + Chenodeoxycholic acid-24glucuronide, CDCA-24G in the endoplasmic reticulum. UDP-Glucuronosyltransferase (UGT) (chenodeoxycholic acid) (EC 2.4.1.17), encoded by UGT2A3 or UGT2A1 or UGT1A3. PMID 17058234, 23756265, 25210150. Closed in the default model.
- UDP-glucuronate + Chenodeoxycholate → UDP + Chenodeoxycholic acid-3glucuronide, CDCA-3G in the cytosol. UDP-Glucuronosyltransferase (UGT) cytosolic (chenodeoxycholic acid) (EC 2.4.1.17), encoded by UGT2A3 or UGT2B7 or UGT2A1. PMID 17058234, 23756265, 25210150, 16749861, 10529008. Closed in the default model.
- UDP-glucuronate + Chenodeoxycholate → UDP + Chenodeoxycholic acid-3glucuronide, CDCA-3G in the endoplasmic reticulum. UDP-Glucuronosyltransferase (UGT) ER (chenodeoxycholic acid) (EC 2.4.1.17), encoded by UGT2A3 or UGT2B7 or UGT2A1. PMID 17058234, 23756265, 25210150, 16749861, 10529008. Closed in the default model.
- H+ + NADPH + O2 + Chenodeoxycholate → H2O + NADP+ + Hyocholic acid; gamma-Muricholate in the cytosol. Chenodeoxycholic acid 6alpha-hydroxylase (EC 1.14.13.97), encoded by CYP3A4. PMID 10216279, 17263554. Closed in the default model.
- UDP-glucuronate + Hyocholic acid; gamma-Muricholate → UDP + Hyocholic acid-24glucuronide, HCA-24G in the cytosol. UDP-Glucuronosyltransferase (UGT) cytosolic (hyocholic acid) (EC 2.4.1.17), encoded by UGT2A3 or UGT2B7 or UGT2A1. PMID 10529008, 8244999, 21995321, 23756265. Closed in the default model.
- UDP-glucuronate + Hyocholic acid; gamma-Muricholate → UDP + Hyocholic acid-6glucuronide, HCA-6G in the cytosol. UDP-Glucuronosyltransferase (UGT) cytosolic (hyocholic acid) (EC 2.4.1.17), encoded by UGT2B4 or UGT2B7. PMID 10529008, 8244999, 23756265. Closed in the default model.
- UDP-glucuronate + Hyocholic acid; gamma-Muricholate → UDP + Hyocholic acid-24glucuronide, HCA-24G in the endoplasmic reticulum. UDP-Glucuronosyltransferase (UGT) (hyocholic acid) (EC 2.4.1.17), encoded by UGT2A3 or UGT2B7 or UGT2A1. PMID 10529008, 8244999, 21995321, 23756265. Closed in the default model.
- UDP-glucuronate + Hyocholic acid; gamma-Muricholate → UDP + Hyocholic acid-6glucuronide, HCA-6G in the endoplasmic reticulum. UDP-Glucuronosyltransferase (UGT) ER (hyocholic acid) (EC 2.4.1.17), encoded by UGT2B4 or UGT2B7. PMID 10529008, 8244999, 23756265. Closed in the default model.
- UDP-glucuronate + hyodeoxycholate → H+ + UDP + Hyodeoxycholic acid-24glucuronide, HDCA-24G in the endoplasmic reticulum. UDP-Glucuronosyltransferase (UGT) (hyodeoxycholic acid) (EC 2.4.1.17), encoded by UGT2A3 or UGT2A1 or UGT1A3. PMID 10529008, 8244999, 21995321, 23756265. Closed in the default model.
- UDP-glucuronate + hyodeoxycholate → H+ + UDP + Hyodeoxycholic acid-6glucuronide, HDCA-6G in the endoplasmic reticulum. UDP-Glucuronosyltransferase (UGT) ER (hyodeoxycholic acid) (EC 2.4.1.17), encoded by UGT2A3 or UGT2B4 or UGT2B7 or UGT2A1. PMID 10529008, 8244999, 23756265. Closed in the default model.
- lithocholate + UDP-glucuronate → UDP + Lithocholic acid-24glucuronide, CDCA-24G in the endoplasmic reticulum. UDP-Glucuronosyltransferase (UGT) ER (lithocholic acid) (EC 2.4.1.17), encoded by UGT2A3 or UGT2B7 or UGT2A1 or UGT1A3. PMID 17058234, 23756265, 25210150. Closed in the default model.
- lithocholate + UDP-glucuronate → UDP + Lithocholic acid-3glucuronide, CDCA-3G in the endoplasmic reticulum. UDP-Glucuronosyltransferase (UGT) ER (lithocholic acid) (EC 2.4.1.17), encoded by UGT2A3 or UGT2B7 or UGT2A1. PMID 17058234, 23756265, 25210150, 16749861, 10529008, 21995321. Closed in the default model.
- PAPS + taurodeoxycholate → H+ + PAP + Taurodeoxycholic acid 3-sulfate in the cytosol. Taurodeoxycholic acid sulfotransferase (EC 2.8.2.14), encoded by SULT2A1. PMID 16949895, 19131563, 25210150. Closed in the default model.
- ATP + CoA + alpha-muricholic acid → AMP + PPi + alpha-muricholoyl-CoA in the cytosol. MAR10080, no gene assigned. PMID 17404808, 19498215. Closed in the default model.
- H2O + alpha-muricholoyl-CoA → CoA + H+ + alpha-muricholic acid in the cytosol. MAR10092, no gene assigned. PMID 12810727, 6884990. Closed in the default model.
- ATP + CoA + beta-muricholic acid → AMP + PPi + beta-muricholoyl-CoA in the cytosol. MAR10094 (EC 6.2.1.7), no gene assigned. PMID 12810727, 6884990. Closed in the default model.
- H2O + beta-muricholoyl-CoA → CoA + H+ + beta-muricholic acid in the cytosol. MAR10095, no gene assigned. PMID 12810727, 6884990. Closed in the default model.
- ATP + CoA + omega-muricholic acid → AMP + PPi + omega-muricholoyl-CoA in the cytosol. MAR10097 (EC 6.2.1.7), no gene assigned. PMID 12810727, 6884990. Closed in the default model.
- H2O + omega-muricholoyl-CoA → CoA + H+ + omega-muricholic acid in the cytosol. MAR10098, no gene assigned. PMID 12810727, 6884990. Closed in the default model.
- ATP + CoA + hyocholic acid → AMP + PPi + hyocholoyl-CoA in the cytosol. MAR10105 (EC 6.2.1.7), no gene assigned. PMID 12810727, 6884990. Closed in the default model.
- H2O + hyocholoyl-CoA → CoA + H+ + hyocholic acid in the cytosol. MAR10106, no gene assigned. PMID 12810727, 6884990. Closed in the default model.
- ATP + CoA + dehydrocholic acid → AMP + PPi + dehydrocholoyl-CoA in the cytosol. MAR10111 (EC 6.2.1.7), no gene assigned. PMID 12810727, 6884990. Closed in the default model.
- H2O + dehydrocholoyl-CoA → CoA + H+ + dehydrocholic acid in the cytosol. MAR10112, no gene assigned. PMID 12810727, 6884990. Closed in the default model.

Subsystem: Bile acid biosynthesis